AGORA2 Bacteroides ovatus ATCC 8483, a genome-scale metabolic model of Bacteroides ovatus ATCC 8483: subsystems with one or two reactions

Aminobenzoate degradation
1. 4-Nitrophenyl phosphate phosphohydrolase (4NTPPH2), EC 3.1.3.1, 3.1.3.2, 3.1.3.41
   4-nitrophenyl phosphate(2-) + H2O => H+ + phosphate + 4-Hydroxynitrobenzene, p-Nitrophenol  (cytosol)
   Genes: 411476.11.peg.2379 or 411476.11.peg.2978 or 411476.11.peg.4419

Phosphonate and phosphinate metabolism
1. 2 aminoethylphosphonate pyruvate transaminase (AEPPT), EC 2.6.1.37
   (2-Aminoethyl)phosphonate + Pyruvate => L-alanine + Phosphonoacetaldehyde  (cytosol)
   Genes: 411476.11.peg.1036

Glutathione metabolism
1. Alanyl Aminopeptidase (Cys-Gly) (AMPTASECG), EC 3.4.11.1, 3.4.11.2, 3.4.11.23, 3.4.13.-, 3.4.13.18
   L-cysteinylglycine + H2O => L-cysteine + Glycine  (cytosol)
   Genes: 411476.11.peg.3713 or 411476.11.peg.4102 or 411476.11.peg.42 or 411476.11.peg.648

Beta-alanine metabolism
1. Aspartate 1-Decarboxylase (ASP1DC), EC 4.1.1.11, 4.1.1.15
   L-aspartate + H+ => beta-alanine + CO2  (cytosol)
   Genes: 411476.11.4343.peg

Methane metabolism
1. Coenzyme B:coenzyme M:methanophenazine oxidoreductase (COBCOMOX), EC 1.8.98.1
   CoM-S-S-CoB + Dihydromethanophenazine <=> Coenzyme B + Coenzyme M + Methanophenazine  (cytosol)
   Genes: 411476.11.peg.4458 and 411476.11.peg.4459 and 411476.11.peg.4460

Cholesterol metabolism
1. Dimethylallyltranstransferase (DMATT), EC 2.5.1.1
   Dimethylallyl diphosphate + Isopentenyl diphosphate => Geranyl diphosphate + Diphosphate  (cytosol)
   Genes: 411476.11.peg.1880 or 411476.11.peg.983
2. Geranyltranstransferase (GRTT), EC 2.5.1.10
   Geranyl diphosphate + Isopentenyl diphosphate => Farnesyl diphosphate + Diphosphate  (cytosol)
   Genes: 411476.11.peg.1880 or 411476.11.peg.983

Nucleotide sugar metabolism
1. Glucose-1-Phosphate Thymidylyltransferase (G1PTT), EC 2.7.7.24
   dTTP + D-Glucose 1-phosphate + H+ => dTDP-glucose(2-) + Diphosphate  (cytosol)
   Genes: 411476.11.peg.1055 or 411476.11.peg.3184
2. DTDPglucose 4, 6-Dehydratase (TDPGDH), EC 4.2.1.46
   dTDP-glucose(2-) => dTDP-4-dehydro-6-deoxy-alpha-D-glucose(2-) + H2O  (cytosol)
   Genes: 411476.11.peg.1054 or 411476.11.peg.1619 or 411476.11.peg.3183 or 411476.11.peg.3475

tRNA Charging
1. Glutamyl-tRNA synthetase (GLUTRS), EC 6.1.1.17
   ATP + L-glutamate + tRNA (Glu) => AMP + L-Glutamyl-tRNA(Glu) + Diphosphate  (cytosol)
   Genes: 411476.11.peg.693

Tetrahydrobiopterin metabolism
1. GTP Cyclohydrolase I (GTPCI), EC 3.5.4.16
   GTP + H2O => 7,8-dihydroneopterin 3-triphosphate(4-) + Formate + H+  (cytosol)
   Genes: 411476.11.1415_1.peg

Miscellaneous
1. Carboxylic Acid Dissociation (H2CO3D), EC 4.2.1.1
   CO2 + H2O <=> H+ + Bicarbonate  (cytosol)
   Genes: 411476.11.peg.3778

Squalene and cholesterol synthesis
1. Isopentenyl-Diphosphate D-Isomerase (IPDDI), EC 5.3.3.2
   Isopentenyl diphosphate <=> Dimethylallyl diphosphate  (cytosol)
   Genes: 411476.11.peg.3939

Aminophosphonate metabolism
1. phosphonoacetaldehyde hydrolase (PACTH), EC 3.11.1.1
   H2O + Phosphonoacetaldehyde => Acetaldehyde + phosphate  (cytosol)
   Genes: 411476.11.peg.1037

Others
1. NADPH protein-disulfide oxidoreductase (PRODTHLOX)
   NADP+ + Protein dithiol <=> H+ + NADPH + Protein disulfide  (cytosol)
   Genes: 411476.11.peg.1137 or 411476.11.peg.447
2. Peptide-methionine thioredoxin-disulfide S-oxidoreductase (TRDOXOX)
   H2O + Peptide-L-methionine + Oxidized thioredoxin <=> Peptide-L-methionine (R)-S-oxide + Reduced thioredoxin  (cytosol)
   Genes: 411476.11.peg.547

Lipoate metabolism
1. RE1944 (RE1944C), EC 2.3.1.65
   ATP + Lipoate <=> lipoyl-AMP(1-) + Diphosphate  (cytosol)
   Genes: 411476.11.peg.1523

Zeatin biosynthesis
1. Thiazole tautomerase (TenI) (THZT)
   2-[(2R,5Z)-2-Carboxy-4-methylthiazol-5(2H)-ylidene]ethyl phosphate <=> 4-Methyl-5-[2-(phosphonooxy)ethyl]-1,3-thiazole-2-carboxylate  (cytosol)
   Genes: 411476.11.110_3.peg